# Cardiolipin Biosynthesis CL(i-12:0/i-22:0/i-15:0/i-13:0) (SMP0054462, PW055370)

Organism: Homo sapiens
Category: Disease

## Reactions and transport
1. NADH + Dihydroxyacetone phosphate + Hydrogen Ion => NAD + Glycerol 3-phosphate; catalysed by Glycerol-3-phosphate dehydrogenase [NAD(+)], cytoplasmic (GPD1)
2. Isododecanoyl-CoA + Glycerol 3-phosphate => Coenzyme A + LPA(i-12:0/0:0); catalysed by Glycerol-3-phosphate acyltransferase 1, mitochondrial (GPAM)
3. LPA(i-12:0/0:0) + Isodocosanoyl-CoA => Coenzyme A + PA(i-12:0/i-22:0); catalysed by 1-acyl-sn-glycerol-3-phosphate acyltransferase epsilon (AGPAT5)
4. PA(i-12:0/i-22:0) + Cytidine triphosphate => CDP-DG(i-12:0/i-22:0) + Pyrophosphate; catalysed by Phosphatidate cytidylyltransferase 2 (CDS2); EC 2.7.7.41
5. CDP-DG(i-12:0/i-22:0) + Glycerol 3-phosphate => Cytidine monophosphate + PGP(i-12:0/i-22:0); catalysed by CDP-diacylglycerol--glycerol-3-phosphate 3-phosphatidyltransferase, mitochondrial (PGS1); EC 2.7.8.5
6. Water + PGP(i-12:0/i-22:0) => PG(i-12:0/i-22:0) + Phosphate; catalysed by Phosphatidylglycerophosphatase and protein-tyrosine phosphatase 1 (PTPMT1)
7. PG(i-12:0/i-22:0) + CDP-DG(i-15:0/i-13:0) => Cytidine monophosphate + CL(i-12:0/i-22:0/i-15:0/i-13:0); catalysed by Cardiolipin synthase (CRLS1)

## Linked pathways
Glycolysis via Dihydroxyacetone phosphate

## Proteins
Phosphatidate cytidylyltransferase 2 (CDS2, O95674); Cardiolipin synthase (CRLS1, Q9UJA2); CDP-diacylglycerol--glycerol-3-phosphate 3-phosphatidyltransferase, mitochondrial (PGS1, Q32NB8); Glycerol-3-phosphate acyltransferase 1, mitochondrial (GPAM, Q9HCL2); Glycerol-3-phosphate dehydrogenase [NAD(+)], cytoplasmic (GPD1, P21695); Phosphatidylglycerophosphatase and protein-tyrosine phosphatase 1 (PTPMT1, Q8WUK0); 1-acyl-sn-glycerol-3-phosphate acyltransferase epsilon (AGPAT5, Q9NUQ2)

## Metabolites
CDP-DG(i-12:0/i-22:0); CDP-DG(i-15:0/i-13:0); CL(i-12:0/i-22:0/i-15:0/i-13:0); Coenzyme A; Cytidine monophosphate; Cytidine triphosphate; Dihydroxyacetone phosphate; Glycerol 3-phosphate; Hydrogen Ion; Isodocosanoyl-CoA; Isododecanoyl-CoA; LPA(i-12:0/0:0); NAD; NADH; PA(i-12:0/i-22:0); PG(i-12:0/i-22:0); PGP(i-12:0/i-22:0); Phosphate; Pyrophosphate; Water

## Description
Cardiolipin (CL) is an important component of the inner mitochondrial membrane where it constitutes about 20% of the total lipid composition. It is essential for the optimal function of numerous enzymes that are involved in mitochondrial energy metabolism. (Wikipedia) Cardiolipin biosynthesis occurs mainly in the mitochondria, but there also exists an alternative synthesis route for CDP-diacylglycerol that takes place in the endoplasmic reticulum. This second route may supplement this pathway. All membrane-localized enzymes are coloured dark green in the image. First, dihydroxyacetone phosphate (or glycerone phosphate) from glycolysis is used by the cytosolic enzyme glycerol-3-phosphate dehydrogenase [NAD(+)] to synthesize sn-glycerol 3-phosphate. Second, the mitochondrial outer membrane enzyme glycerol-3-phosphate acyltransferase esterifies an acyl-group to the sn-1 position of sn-glycerol 3-phosphate to form 1-acyl-sn-glycerol 3-phosphate (lysophosphatidic acid or LPA). Third, the enzyme 1-acyl-sn-glycerol-3-phosphate acyltransferase converts LPA into phosphatidic acid (PA or 1,2-diacyl-sn-glycerol 3-phosphate) by esterifying an acyl-group to the sn-2 position of the glycerol backbone. PA is then transferred to the inner mitochondrial membrane to continue cardiolipin synthesis. Fourth, magnesium-dependent phosphatidate cytidylyltransferase catalyzes the conversion of PA into CDP-diacylglycerol. Fifth, CDP-diacylglycerol--glycerol-3-phosphate 3-phosphatidyltransferase synthesizes phosphatidylglycerophosphate (PGP). Sixth, phosphatidylglycerophosphatase and protein-tyrosine phosphatase dephosphorylates PGP to form phosphatidylglycerol (PG). Last, cardiolipin synthase catalyzes the synthesis of cardiolipin by transferring a phosphatidyl group from a second CDP-diacylglycerol to PG. It requires a divalent metal cation cofactor. Newly synthesized cardiolipins undergo remodeling, a process carried out by the enzyme tafazzin. A mutated tafazzin gene disrupts this post-synthetic remodeling and causes Barth syndrome (BTHS), an X-linked human disease (PMID: 16973164). BTHS patients seem to lack acyl specificity and consequently, many potential cardiolipin species can exist (PMID: 16226238).

## References
PMID 16678169, PMID 21173190, PMID 22409430, PMID 18238778, PMID 16460752, PMID 24549054, PMID 7772607, PMID 14702039, PMID 17974005